0349f526-7816-4a7d-9967-1f75dd9ff00a (blhansen/GEM_method_review): Exchange/demand reaction
Organism: an organism or community that the file does not name
109 reactions.
The model file names no subsystems; reactions are grouped by the subsystem or pathway that their identifiers have in BiGG, VMH, KEGG or MetaCyc, so a group may be only a fragment of its pathway.

Boundary reactions, extracellular space, both ways: 4-hydroxyphenylacetate; L-arabinitol; acetate; acetoacetate; acetaldehyde; Acetone; adenosine; 2-oxoglutarate(2-); L-alanine; AMP(2-); L-arabinose; L-argininium(1+); L-asparagine; L-aspartate(1-); choline; Cholate c; citrate(3-); carbon dioxide; (R)-carnitine; L-cysteine; cytidine; 2'-deoxyadenosine; 2'-deoxycytidine; 2'-deoxyguanosine; 2'-deoxyinosine; 2-deoxy-D-ribose; 2'-deoxyuridine; 17beta-estradiol; Estrone glucuronide; ethanol; iron(3+); folic acid; formate; D-fructose; L-fucose; D-galactose; D-glucosamine; glycocholate; L-glutamine; L-glutamate(1-); glycine; glycerol; guanosine; glutathione disulfide(2-); glutathionate(1-); proton; water; hydrogen peroxide; hyaluronic acid; 3-(4-deoxy-beta-D-gluc-4-enosyluronic acid)-N-acetyl-D-glucosamine; hydrogencarbonate; palmitate; L-histidine; histaminium; L-isoleucine; myo-inositol; inosine; (R)-lactate; (S)-lactate; lactose; L-leucine; linoleate; L-lysinium(1+); maltose; alpha-maltotriose; D-mannose; L-methionine; nicotinic acid; ammonium; dioxygen; stearate; oleate; oxalate(2-); L-phenylalanine; ferroheme b; hydrogenphosphate; L-proline; pyruvate; L-serine; sulfate; taurine; taurocholate; L-threonine; thymine; thymidine; L-tryptophan; L-tyrosine; uracil; uridine; L-valine; xylitol; formaldehyde; 1,4-butanediammonium; spermidine(3+); taurolithocholate; lithocholate; 5'-S-methyl-5'-thioadenosine; S-adenosyl-L-homocysteine; (S)-malate(2-); fumarate(2-); sn-glycerol 3-phosphate(2-); 1'-OH-midazolam; 2-hydroxy-atorvastatin-acid / ortho-hydroxy-atorvastatin acid; 2-hydroxy-atorvastatin-lactone-glucuronide; 4-OH-midazolam; acetaminophen/paracetamol; atorvastatin-acid; atorvastatin-lactone; Midazolam.